KBase model GCF_000016405.1: Exchange and demand reactions
Organism: Cereibacter sphaeroides ATCC 17025
111 reactions.

Boundary reactions, extracellular space, leaves the system: Gly-Gln; Menaquinone 8; Amylotriose; BET; Gly-Cys; L-Aspartate; D-Mannitol; Ubiquinone-8; L-methionine R-oxide; Sulfoacetate; hexanesulfonate; Gly-Met; Taurine; Spermidine; Maltohexaose; L-Cysteate; gly-asp-L; Vitamin B12; N-Acetyl-D-glucosamine; Fumarate; Gly-Phe; Ornithine; Thyminose; Glycerol-3-phosphate; Isethionate; Thiamin; D-Methionine; Sorbitol; Hg2+; Sucrose; Maltose; 2-Demethylmenaquinol 8; MOPS; Ala-His; Ursin; Cys-Gly; H2S2O3; Menaquinol 8; Ala-Gln; L-Valine; Cd2+; Cbl; L-alanylglycine; Ala-Leu; BIOT; L-Methionine S-oxide; L-Glutamate; GLUM; L-Histidine; L-Arabinose; Pb; L-Methionine; CO2; Succinate; Vitamin B12r; L-Arginine; Gly-Tyr; (R)-3-Hydroxybutanoate; ala-L-asp-L; Gly-Leu; methanesulfonate; ala-L-glu-L; L-Lysine; Nitrate; gly-glu-L; met-L-ala-L; Xylose; L-Leucine; Ubiquinol-8; 4-Hydroxy-benzylalcohol; D-Ribose; gly-pro-L; PPi; Putrescine; TRHL; L-Proline; ethanesulfonate; Salicin; L-Isoleucine; Dulcose; D-Mannose; L-Lactate; butanesulfonate; Choline; ala-L-Thr-L; Fe(III)dicitrate; gly-asn-L; Citrate; D-Fructose; 2-Demethylmenaquinone 8.

Boundary reactions, extracellular space, both ways: Fe2+; Ca2+; O2; H+; Sulfate; Mn2+; Cl-; fe3; K+; Co2+; Phosphate; Cu2+; Zn2+; Mg; D-Glucose; NH3; Na+; H2O.

Boundary reactions, cytosol, leaves the system: Biomass; glycogen(n-1); S-Adenosyl-4-methylthio-2-oxobutanoate.